Cysteine and methionine metabolism in Bradyrhizobium sp. Leaf396
Subsystem of Bradyrhizobium_sp__Leaf396_SEED_model (roschlec/phdproject), a genome-scale metabolic model of Bradyrhizobium sp. Leaf396. It holds 23 reactions and 38 genes.
The model file names no subsystems; reactions are grouped by the subsystem or pathway that their identifiers have in BiGG, VMH, KEGG or MetaCyc, so a group may be only a fragment of its pathway.

1. acetyl CoA L serine O acetyltransferase (rxn00423_c0), EC 2.3.1.30
   Acetyl-CoA + L-Serine -> CoA + O-Acetyl-L-serine  (cytosol_0)
   Genes: fig|1736363.4.peg.1984 or fig|1736363.4.peg.6996

2. O3 acetyl L serine hydrogen sulfide 2 amino 2 carboxyethyltransferase (rxn00649_c0), EC 2.5.1.47, 2.5.1.65
   H2S + O-Acetyl-L-serine -> Acetate + L-Cysteine  (cytosol_0)
   Genes: fig|1736363.4.peg.2728 or fig|1736363.4.peg.423

3. O-Acetyl-L-homoserine succinate-lyase (adding cysteine) (rxn02302_c0), EC 2.5.1.48
   L-Cysteine + O-Acetyl-L-homoserine <-> Acetate + H+ + Cystathionine  (cytosol_0)
   Genes: fig|1736363.4.peg.4611

4. L Cysteine hydrogen sulfide lyase deaminating pyruvate forming (rxn00566_c0), EC 4.1.99.1, 4.4.1.1, 4.4.1.28
   H2O + L-Cysteine -> NH3 + Pyruvate + H+ + H2S  (cytosol_0)
   Genes: (fig|1736363.4.peg.3119 or fig|1736363.4.peg.814) or fig|1736363.4.peg.415

5. 3-sulfolactate bisulfite-lyase (rxn07449_c0), EC 4.4.1.24
   3-Sulfolactate <-> Pyruvate + Sulfite  (cytosol_0)
   Genes: fig|1736363.4.peg.355 or fig|1736363.4.peg.1234

6. O4 succinyl L homoserine hydrogen sulfide S 3 amino 3 carboxypropyltransferase (rxn05957_c0), EC 2.5.1.-, 2.5.1.48
   H2S + O-Succinyl-L-homoserine -> Succinate + Homocysteine  (cytosol_0)
   Genes: fig|1736363.4.peg.3947 or fig|1736363.4.peg.1651 or fig|1736363.4.peg.6633 or fig|1736363.4.peg.6632

7. 5 Methyltetrahydropteroyltri L glutamate L homocysteine S methyltransferase (rxn03052_c0), EC 2.1.1.14
   Homocysteine + 5-Methyltetrahydropteroyltri-L-glutamate <-> L-Methionine + Tetrahydropteroyltri-L-glutamate  (cytosol_0)
   Genes: fig|1736363.4.peg.7028 or fig|1736363.4.peg.2494 or fig|1736363.4.peg.4878

8. ATP L methionine S adenosyltransferase (rxn00126_c0), EC 2.5.1.6
   H2O + ATP + L-Methionine -> Phosphate + PPi + S-Adenosyl-L-methionine + H+  (cytosol_0)
   Genes: fig|1736363.4.peg.494 or fig|1736363.4.peg.4912

9. L-methionine:oxidized-thioredoxin S-oxidoreductase (rxn06077_c0), EC 1.8.4.13, 1.8.4.14
   H2O + L-Methionine + trdox <-> L-Methionine S-oxide + trdrd  (cytosol_0)
   Genes: fig|1736363.4.peg.620 or fig|1736363.4.peg.1881 or fig|1736363.4.peg.7241

10. O acetyl L homoserine acetate lyase L homocysteine forming (rxn06078_c0)
   H2S2O3 + O-Acetyl-L-homoserine + trdrd -> Acetate + H+ + Sulfite + Homocysteine + trdox  (cytosol_0)
   Genes: fig|1736363.4.peg.5243 or fig|1736363.4.peg.6632 or fig|1736363.4.peg.3947 or fig|1736363.4.peg.6633 or fig|1736363.4.peg.1651

11. 5-Methyltetrahydrofolate:L-homocysteine S-methyltransferase (rxn00693_c0), EC 2.1.1.13
   Homocysteine + 5-Methyltetrahydrofolate <-> L-Methionine + Tetrahydrofolate  (cytosol_0)
   Genes: fig|1736363.4.peg.4734

12. S-Adenosyl-L-homocysteine hydrolase (rxn00141_c0), EC 3.3.1.1
   H2O + S-Adenosyl-homocysteine <-> Homocysteine + Adenosine  (cytosol_0)
   Genes: fig|1736363.4.peg.4911 or (fig|1736363.4.peg.7047 or fig|1736363.4.peg.1424)

13. O acetyl L homoserine hydrogen sulfide S 3 amino 3 carboxypropyltransferase (rxn00952_c0), EC 2.5.1.49, 4.2.99.10
   H2S + O-Acetyl-L-homoserine -> Acetate + Homocysteine  (cytosol_0)
   Genes: fig|1736363.4.peg.1651 or fig|1736363.4.peg.6633 or fig|1736363.4.peg.3947 or fig|1736363.4.peg.6632 or fig|1736363.4.peg.5243

14. S-Adenosyl-L-homocysteine homocysteinylribohydrolase (rxn00143_c0), EC 3.2.2.9
   H2O + S-Adenosyl-homocysteine <-> Adenine + S-Ribosylhomocysteine  (cytosol_0)
   Genes: fig|1736363.4.peg.5976 and fig|1736363.4.peg.5976

15. Methylthioadenosine methylthioribohydrolase (rxn01021_c0), EC 3.2.2.16, 3.2.2.9
   H2O + 5-Methylthioadenosine <-> Adenine + 5-Methylthio-D-ribose  (cytosol_0)
   Genes: fig|1736363.4.peg.5976 and fig|1736363.4.peg.5976

16. S methyl 5 thioadenosine phosphate S methyl 5 thio alpha D ribosyl transferase (rxn01022_c0), EC 2.4.2.28
   Phosphate + 5-Methylthioadenosine <-> Adenine + methylthioribose-1-phosphate  (cytosol_0)
   Genes: fig|1736363.4.peg.5387

17. 5-Methylthio-5-deoxy-D-ribose-1-phosphate ketol-isomerase (rxn03057_c0), EC 5.3.1.23
   methylthioribose-1-phosphate <-> methylthioribulose-1-phosphate  (cytosol_0)
   Genes: fig|1736363.4.peg.5386

18. ATP:S5-methyl-5-thio-D-ribose 1-phosphotransferase (rxn02894_c0), EC 2.7.1.100
   ATP + 5-Methylthio-D-ribose <-> ADP + H+ + methylthioribose-1-phosphate  (cytosol_0)
   Genes: fig|1736363.4.peg.6693

19. Acetyl-CoA:L-homoserine O-acetyltransferase (rxn01303_c0), EC 2.3.1.31
   Acetyl-CoA + L-Homoserine -> CoA + O-Acetyl-L-homoserine  (cytosol_0)
   Genes: (fig|1736363.4.peg.4300 or fig|1736363.4.peg.4299 or fig|1736363.4.peg.3451) or fig|1736363.4.peg.3915

20. 3-Mercaptolactate:NAD+ oxidoreductase (rxn02228_c0), EC 1.1.1.27
   NAD + 3-Mercaptolactate <-> NADH + H+ + Mercaptopyruvate  (cytosol_0)
   Genes: fig|1736363.4.peg.2351

21. S-Adenosylmethioninamine:putrescine 3-aminopropyltransferase (rxn01406_c0), EC 2.5.1.16
   Putrescine + S-Adenosylmethioninamine -> H+ + 5-Methylthioadenosine + Spermidine  (cytosol_0)
   Genes: fig|1736363.4.peg.1569

22. Succinyl-CoA:L-homoserine O-succinyltransferase (rxn01304_c0), EC 2.3.1.46
   Succinyl-CoA + L-Homoserine -> CoA + O-Succinyl-L-homoserine  (cytosol_0)
   Genes: fig|1736363.4.peg.3946

23. O Succinyl L homoserine succinate lyase deaminating 2 oxobutanoate forming (rxn00740_c0), EC 2.5.1.48, 4.3.1.-
   H2O + O-Succinyl-L-homoserine -> NH3 + Succinate + H+ + 2-Oxobutyrate  (cytosol_0)
   Genes: fig|1736363.4.peg.4611